Lysine biosynthesis in an organism or community that the file does not name
Subsystem of 1121308.8.PATRIC.KEGGprot.bhi (csbl/cdifficile_diet_interactions), a genome-scale metabolic model of an organism or community that the file does not name. It holds 12 reactions and 35 genes.
The model file names no subsystems; reactions are grouped by the subsystem or pathway that their identifiers have in BiGG, VMH, KEGG or MetaCyc, so a group may be only a fragment of its pathway.
The model names genes by KEGG entries, such as dgi:Desgi_0526. These are probably homologs, not this organism's own genes.

1. 2-Aminoadipic Aminotransferase, EC 2.6.1.39
   L-2-Aminoadipate + 2-Oxoglutarate <=> 2-Oxoadipate + L-Glutamate  (cytosol)
   Genes: dgi:Desgi_0526 or cck:Ccar_08480 or roc:HF520_02675 or cdrk:B9W14_12950 or pdc:CDIF630_02666 or dai:Desaci_2415 or aoe:Clos_1183 or cdf:CD630_36640 or mas:Mahau_2250

2. N-Succinyl-L-2,6-Diaminoheptanedioate:2-Oxoglutarate Amino-Transferase, EC 2.6.1.17
   2-Oxoglutarate + N-Succinyl-L-2,6-diaminopimelate <=> N-Succinyl-L-2-amino-6-oxopimelate + L-Glutamate  (cytosol)
   Genes: cdc:CD196_1901

3. Succinyl-Coa:2,3,4,5-Tetrahydropyridine-2,6-Dicarboxylate N-Succinyltransferase, EC 2.3.1.117
   H2O + Succinyl-CoA + tetrahydrodipicolinate <=> N-Succinyl-L-2-amino-6-oxopimelate + CoA  (cytosol)
   Genes: cdf:CD630_32270

4. N-Succinyl-LL-2,6-diaminoheptanedioate amidohydrolase, EC 3.5.1.18
   N-Succinyl-L-2,6-diaminopimelate + H2O <=> Succinate + LL-2,6-Diaminopimelate  (cytosol)
   Genes: jeh:EJN90_09380 or cdf:CD630_02910 or lacy:A4V08_35160 or bsj:UP17_02535 or pub:SAR11_0462 or cdc:CD196_1852 or puf:UFO1_1051 or tli:Tlie_0019 or pdc:CDIF630_00257 or plx:CW734_04390

5. N6-Acetyl-LL-2,6-diaminoheptanedioate amidohydrolase, EC 3.5.1.47
   N-acetyl-LL-2,6-diaminopimelate + H2O <=> LL-2,6-Diaminopimelate + Acetate  (cytosol)
   Genes: mpz:Marpi_0578 or cdf:CD630_32210

6. DAPE, EC 5.1.1.7
   LL-2,6-Diaminopimelate <=> meso-2,6-Diaminopimelate  (cytosol)
   Genes: cdf:CD630_25900

7. DAP-decarboxylase, EC 4.1.1.20
   meso-2,6-Diaminopimelate + H+ => CO2 + L-Lysine  (cytosol)
   Genes: cdc:CD196_1917 or caer:CSV91_01285 or cdf:CD630_18080

8. Udp-N-Acetylmuramoyl-L-Alanyl-D-Glutamate:(L)-Meso-2,6-Diaminoheptanedioate Gamma-Ligase (Adp-Forming), EC 6.3.2.13
   UDP-N-acetylmuramoyl-L-alanyl-D-glutamate + ATP + meso-2,6-Diaminopimelate => UDP-N-acetylmuramoyl-L-alanyl-D-gamma-glutamyl-meso-2-6-diaminopimelate + ADP + Phosphate + H+  (cytosol)
   Genes: cdc:CD196_2505

9. UDP-N-acetylmuramoyl-L-alanyl-D-glutamyl-meso-2,6-diaminopimeloyl-D-alanyl-D-alanine synthetase, EC 6.3.2.10, 6.3.2.15
   UDP-N-acetylmuramoyl-L-alanyl-D-gamma-glutamyl-meso-2-6-diaminopimelate + ATP + Ala-Ala <=> UDP-N-acetylmuramoyl-L-alanyl-D-glutamyl-6-carboxy-L-lysyl-D-alanyl- D-alanine + ADP + Phosphate + H+  (cytosol)
   Genes: cdf:CD630_26550 or dsf:UWK_01734 or halk:CUU95_12670 or thu:AC731_011185

10. (S)-2,3,4,5-tetrahydropyridine-2,6-dicarboxylate:NAD(P)+ oxidoreductase, EC 1.3.1.26
   tetrahydrodipicolinate + NAD <=> Dihydrodipicolinate + NADH + H+  (cytosol)
   Genes: cdf:CD630_32290 or cdf:CD630_32260

11. (S)-2,3,4,5-tetrahydropyridine-2,6-dicarboxylate:NAD(P)+ oxidoreductase, EC 1.3.1.26
   NADP + tetrahydrodipicolinate <=> NADPH + H+ + Dihydrodipicolinate  (cytosol)
   Genes: cdf:CD630_32290 or cdf:CD630_32260

12. Homocitrate Synthase, EC 2.3.3.14, 4.1.3.21
   H2O + Acetyl-CoA + 2-Oxoglutarate => Homocitrate + CoA + H+  (cytosol)
   Genes: cdf:CD630_08320

Genes: dgi:Desgi_0526, cck:Ccar_08480, roc:HF520_02675, cdrk:B9W14_12950, pdc:CDIF630_02666, dai:Desaci_2415, aoe:Clos_1183, cdf:CD630_36640, mas:Mahau_2250, jeh:EJN90_09380, cdf:CD630_02910, lacy:A4V08_35160, bsj:UP17_02535, pub:SAR11_0462, cdc:CD196_1852, puf:UFO1_1051, tli:Tlie_0019, pdc:CDIF630_00257, plx:CW734_04390, cdc:CD196_1901, cdc:CD196_1917, caer:CSV91_01285, cdf:CD630_18080, cdf:CD630_32290, cdf:CD630_32260, cdf:CD630_32270, mpz:Marpi_0578, cdf:CD630_32210, cdf:CD630_26550, dsf:UWK_01734, halk:CUU95_12670, thu:AC731_011185, cdc:CD196_2505, cdf:CD630_25900, cdf:CD630_08320